One subsystem of SRR9205911.asm1 (Gibbons-Lab/2021_microbiome_course_data), a genome-scale metabolic model of an organism or community that the file does not name: 153 reactions and 46 genes.
The model file names no subsystems; reactions are grouped by the subsystem or pathway that their identifiers have in BiGG, VMH, KEGG or MetaCyc, so a group may be only a fragment of its pathway.

1. 1,2 diacylglycerol transport via flipping (periplasm to cytoplasm, n-C14:0)
   1,2-Diacyl-sn-glycerol (ditetradecanoyl, n-C14:0) [periplasm] => 1,2-Diacyl-sn-glycerol (ditetradecanoyl, n-C14:0) [cytosol]
   MetaNetX MNXR94676

2. 1,2 diacylglycerol transport via flipping (periplasm to cytoplasm, n-C16:0)
   1,2-Diacyl-sn-glycerol (dihexadecanoyl, n-C16:0) [periplasm] => 1,2-Diacyl-sn-glycerol (dihexadecanoyl, n-C16:0) [cytosol]
   MetaNetX MNXR94678

3. 1,2 diacylglycerol transport via flipping (periplasm to cytoplasm, n-C18:0)
   1,2-Diacyl-sn-glycerol (dioctadecanoyl, n-C18:0) [periplasm] => 1,2-Diacyl-sn-glycerol (dioctadecanoyl, n-C18:0) [cytosol]
   MetaNetX MNXR94680

4. 1,2 diacylglycerol transport via flipping (periplasm to cytoplasm, n-C18:1)
   1,2-Diacyl-sn-glycerol (dioctadec-11-enoyl, n-C18:1) [periplasm] => 1,2-Diacyl-sn-glycerol (dioctadec-11-enoyl, n-C18:1) [cytosol]
   MetaNetX MNXR94681

5. 1,4-alpha-D-glucan transport via ABC system (periplasm)
   1,4-alpha-D-glucan [periplasm] + ATP [cytosol] + H2O [cytosol] => 1,4-alpha-D-glucan [cytosol] + ADP [cytosol] + H+ [cytosol] + Phosphate [cytosol]
   MetaNetX MNXR94693

6. 2-Acyl-sn-glycero-3-phosphoethanolamine (n-C12:0) transporter via facilitated diffusion (periplasm)
   2-Acyl-sn-glycero-3-phosphoethanolamine (n-C12:0) [periplasm] => 2-Acyl-sn-glycero-3-phosphoethanolamine (n-C12:0) [cytosol]
   MetaNetX MNXR94750

7. 2-Acyl-sn-glycero-3-phosphoethanolamine (n-C14:0) transporter via facilitated diffusion (periplasm)
   2-Acyl-sn-glycero-3-phosphoethanolamine (n-C14:0) [periplasm] => 2-Acyl-sn-glycero-3-phosphoethanolamine (n-C14:0) [cytosol]
   MetaNetX MNXR94751

8. 2-Acyl-sn-glycero-3-phosphoethanolamine (n-C14:1) transporter via facilitated diffusion (periplasm)
   2-Acyl-sn-glycero-3-phosphoethanolamine (n-C14:1) [periplasm] => 2-Acyl-sn-glycero-3-phosphoethanolamine (n-C14:1) [cytosol]
   MetaNetX MNXR94752

9. 2-Acyl-sn-glycero-3-phosphoethanolamine (n-C16:0) transporter via facilitated diffusion (periplasm)
   2-Acyl-sn-glycero-3-phosphoethanolamine (n-C16:0) [periplasm] => 2-Acyl-sn-glycero-3-phosphoethanolamine (n-C16:0) [cytosol]
   Genes: k141_44_82
   MetaNetX MNXR94753

10. 2-Acyl-sn-glycero-3-phosphoethanolamine (n-C16:1) transporter via facilitated diffusion (periplasm)
   2-Acyl-sn-glycero-3-phosphoethanolamine (n-C16:1) [periplasm] => 2-Acyl-sn-glycero-3-phosphoethanolamine (n-C16:1) [cytosol]
   Genes: k141_44_82
   MetaNetX MNXR94754

11. 2-Acyl-sn-glycero-3-phosphoethanolamine (n-C18:0) transporter via facilitated diffusion (periplasm)
   2-Acyl-sn-glycero-3-phosphoethanolamine (n-C18:0) [periplasm] => 2-Acyl-sn-glycero-3-phosphoethanolamine (n-C18:0) [cytosol]
   Genes: k141_44_82
   MetaNetX MNXR94755

12. 2-Acyl-sn-glycero-3-phosphoethanolamine (n-C18:1) transporter via facilitated diffusion (periplasm)
   2-Acyl-sn-glycero-3-phosphoethanolamine (n-C18:1) [periplasm] => 2-Acyl-sn-glycero-3-phosphoethanolamine (n-C18:1) [cytosol]
   Genes: k141_44_82
   MetaNetX MNXR94756

13. 2-Acyl-sn-glycero-3-phosphoglycerol (n-C12:0) transporter via facilitated diffusion (periplasm)
   2-Acyl-sn-glycero-3-phosphoglycerol (n-C12:0) [periplasm] => 2-Acyl-sn-glycero-3-phosphoglycerol (n-C12:0) [cytosol]
   MetaNetX MNXR94764

14. 2-Acyl-sn-glycero-3-phosphoglycerol (n-C14:1) transporter via facilitated diffusion (periplasm)
   2-Acyl-sn-glycero-3-phosphoglycerol (n-C14:1) [periplasm] => 2-Acyl-sn-glycero-3-phosphoglycerol (n-C14:1) [cytosol]
   MetaNetX MNXR94766

15. 2-Acyl-sn-glycero-3-phosphoglycerol (n-C16:0) transporter via facilitated diffusion (periplasm)
   2-Acyl-sn-glycero-3-phosphoglycerol (n-C16:0) [periplasm] => 2-Acyl-sn-glycero-3-phosphoglycerol (n-C16:0) [cytosol]
   Genes: k141_44_82
   MetaNetX MNXR94767

16. 2-Acyl-sn-glycero-3-phosphoglycerol (n-C16:1) transporter via facilitated diffusion (periplasm)
   2-Acyl-sn-glycero-3-phosphoglycerol (n-C16:1) [periplasm] => 2-Acyl-sn-glycero-3-phosphoglycerol (n-C16:1) [cytosol]
   Genes: k141_44_82
   MetaNetX MNXR94768

17. 2-Acyl-sn-glycero-3-phosphoglycerol (n-C18:0) transporter via facilitated diffusion (periplasm)
   2-Acyl-sn-glycero-3-phosphoglycerol (n-C18:0) [periplasm] => 2-Acyl-sn-glycero-3-phosphoglycerol (n-C18:0) [cytosol]
   Genes: k141_44_82
   MetaNetX MNXR94769

18. 2-Acyl-sn-glycero-3-phosphoglycerol (n-C18:1) transporter via facilitated diffusion (periplasm)
   2-Acyl-sn-glycero-3-phosphoglycerol (n-C18:1) [periplasm] => 2-Acyl-sn-glycero-3-phosphoglycerol (n-C18:1) [cytosol]
   Genes: k141_44_82
   MetaNetX MNXR94770

19. D Glycerate 2 phosphate phosphate antiporter periplasm
   D-Glycerate 2-phosphate [periplasm] + Phosphate [cytosol] => D-Glycerate 2-phosphate [cytosol] + Phosphate [periplasm]
   Genes: k141_61_11
   MetaNetX MNXR94825

20. 3 Phospho D glycerate phosphate antiporter periplasm
   3-Phospho-D-glycerate [periplasm] + Phosphate [cytosol] => 3-Phospho-D-glycerate [cytosol] + Phosphate [periplasm]
   Genes: k141_61_11
   MetaNetX MNXR94972

21. Adenosine transport in via proton symport (periplasm)
   Adenosine [periplasm] + H+ [periplasm] => Adenosine [cytosol] + H+ [cytosol]
   Genes: k141_68_31
   Rhea 29987, 29988; MetaNetX MNXR95461

22. D-alanyl-D-alanine (DalaDala) transport via ABC system (periplasm)
   D-Alanyl-D-alanine [periplasm] + ATP [cytosol] + H2O [cytosol] => ADP [cytosol] + D-Alanyl-D-alanine [cytosol] + H+ [cytosol] + Phosphate [cytosol]
   Genes: k141_0_29
   MetaNetX MNXR95677

23. L-alanine transport via ABC system (periplasm)
   L-Alanine [periplasm] + ATP [cytosol] + H2O [cytosol] => ADP [cytosol] + L-Alanine [cytosol] + H+ [cytosol] + Phosphate [cytosol]
   Genes: k141_8_19 or (k141_55_179 and k141_8_19)
   MetaNetX MNXR95703

24. L-alanine transport in via sodium symport (periplasm)
   L-Alanine [periplasm] + Sodium [periplasm] => L-Alanine [cytosol] + Sodium [cytosol]
   Genes: k141_57_233
   Rhea 29283, 29284; MetaNetX MNXR95692

25. Ampicilin transport  periplasm
   Ampicillin [periplasm] => Ampicillin [cytosol]

26. L-aspartate transport via ABC system (periplasm), EC 3.6.3.21
   L-Aspartate [periplasm] + ATP [cytosol] + H2O [cytosol] => ADP [cytosol] + L-Aspartate [cytosol] + H+ [cytosol] + Phosphate [cytosol]
   Genes: k141_49_34 or k141_58_161
   Rhea 29039, 29040; MetaNetX MNXR96103

27. L-aspartate uptake via facillitated diffusion
   L-Aspartate [periplasm] <=> L-Aspartate [cytosol]
   Genes: k141_51_6

28. Calcium transport via ABC system (periplasm), EC 3.6.3.8
   ATP [cytosol] + Calcium [periplasm] + H2O [cytosol] => ADP [cytosol] + Calcium [cytosol] + H+ [cytosol] + Phosphate [cytosol]
   Genes: k141_1_181
   Rhea 18105, 18106; MetaNetX MNXR96434

29. Cadmium (Cd+2) transport out via proton antiport (periplasm)
   Cadmium [cytosol] + H+ [periplasm] + Potassium [periplasm] => Cadmium [periplasm] + H+ [cytosol] + Potassium [cytosol]
   Genes: k141_43_241 or k141_57_71 or (k141_43_241 and k141_52_20) or (k141_52_20 and k141_57_71)
   MetaNetX MNXR96498

30. L-Cysteinylglycine (Cys-Gly) transport via ABC system (periplasm)
   ATP [cytosol] + Cys Gly [periplasm] + H2O [cytosol] => ADP [cytosol] + Cys Gly [cytosol] + H+ [cytosol] + Phosphate [cytosol]
   Genes: k141_0_29
   MetaNetX MNXR96656

31. Choline transport via ABC system (periplasm)
   ATP [cytosol] + Choline [periplasm] + H2O [cytosol] => ADP [cytosol] + Choline [cytosol] + H+ [cytosol] + Phosphate [cytosol]
   Genes: k141_44_163 or k141_49_34
   Rhea 38715, 38716; MetaNetX MNXR96691

32. Chloramphenicol transport via diffusion  periplasm to cytosol
   Chloramphenicol [periplasm] => Chloramphenicol [cytosol]

33. CO2 transporter via diffusion (periplasm)
   CO2 [periplasm] <=> CO2 [cytosol]
   Genes: none (spontaneous)
   MetaNetX MNXR96810

34. Cobalt transport out via proton antiporter (periplasm)
   Co2+ [cytosol] + H+ [periplasm] + Potassium [periplasm] => Co2+ [periplasm] + H+ [cytosol] + Potassium [cytosol]
   Genes: k141_43_241 or k141_57_71 or (k141_43_241 and k141_52_20) or (k141_52_20 and k141_57_71)
   MetaNetX MNXR96822

35. Copper transport via ABC system (periplasm), EC 3.6.3.4
   ATP [cytosol] + Copper [periplasm] + H2O [cytosol] => ADP [cytosol] + Copper [cytosol] + H+ [cytosol] + Phosphate [cytosol]
   Genes: k141_57_93 or (k141_55_142 and k141_55_202)
   Rhea 10376, 10377; MetaNetX MNXR96952

36. Cytidine transport in via proton symport (periplasm)
   Cytidine [periplasm] + H+ [periplasm] => Cytidine [cytosol] + H+ [cytosol]
   Genes: k141_68_31
   Rhea 29983, 29984; MetaNetX MNXR97044

37. Deoxyadenosine transport in via proton symport (periplasm)
   Deoxyadenosine [periplasm] + H+ [periplasm] => Deoxyadenosine [cytosol] + H+ [cytosol]
   Genes: k141_68_31
   Rhea 29979, 29980; MetaNetX MNXR97080

38. D-alanine transport via ABC peptide transporter
   D-Alanine [periplasm] + ATP [cytosol] + H2O [cytosol] => ADP [cytosol] + D-Alanine [cytosol] + H+ [cytosol] + Phosphate [cytosol]
   Genes: k141_61_19 and k141_8_19

39. Deoxycytidine transport in via proton symport (periplasm)
   Deoxycytidine [periplasm] + H+ [periplasm] => Deoxycytidine [cytosol] + H+ [cytosol]
   Genes: k141_68_31
   Rhea 29975, 29976; MetaNetX MNXR97209

40. Deoxyguanosine transport in via proton symport (periplasm)
   Deoxyguanosine [periplasm] + H+ [periplasm] => Deoxyguanosine [cytosol] + H+ [cytosol]
   Genes: k141_68_31
   MetaNetX MNXR97325

41. Deoxyinosine transport in via proton symport (periplasm)
   Deoxyinosine [periplasm] + H+ [periplasm] => Deoxyinosine [cytosol] + H+ [cytosol]
   Genes: k141_68_31
   Rhea 29971, 29972; MetaNetX MNXR97465

42. Deoxyuridine transport in via proton symport (periplasm)
   Deoxyuridine [periplasm] + H+ [periplasm] => Deoxyuridine [cytosol] + H+ [cytosol]
   Genes: k141_68_31
   Rhea 29967, 29968; MetaNetX MNXR97820

43. Fructose-6-phosphate transport via phosphate antiport (periplasm)
   D-Fructose 6-phosphate [periplasm] + 2 Phosphate [cytosol] => D-Fructose 6-phosphate [cytosol] + 2 Phosphate [periplasm]
   Genes: k141_61_11
   MetaNetX MNXR99079

44. Formaldehyde transport via diffusion (periplasm)
   Formaldehyde [periplasm] <=> Formaldehyde [cytosol]
   Genes: none (spontaneous)
   MetaNetX MNXR99238

45. Iron (III) transport via ABC system (GTP) (periplasm)
   Iron (Fe3+) [periplasm] + GTP [cytosol] + H2O [cytosol] => Iron (Fe3+) [cytosol] + GDP [cytosol] + H+ [cytosol] + Phosphate [cytosol]
   Genes: k141_49_44
   MetaNetX MNXR99513

46. Enterochelin transport2 via ABC system periplasm
   ATP [cytosol] + Enterochelin [cytosol] + H2O [cytosol] => ADP [cytosol] + Enterochelin [periplasm] + H+ [cytosol] + Phosphate [cytosol]
   Genes: k141_13_35
   MetaNetX MNXR99542

47. Fumarate transport via diffusion in (periplasm)
   Fumarate [periplasm] <=> Fumarate [cytosol]
   Genes: k141_51_6

48. Glucose-6-phosphate transport via phosphate antiport (periplasm)
   D-Glucose 6-phosphate [periplasm] + 2 Phosphate [cytosol] => D-Glucose 6-phosphate [cytosol] + 2 Phosphate [periplasm]
   Genes: k141_61_11
   MetaNetX MNXR99913

49. D-galactose transport in via proton symport (periplasm)
   D-Galactose [periplasm] + H+ [periplasm] => D-Galactose [cytosol] + H+ [cytosol]
   Genes: k141_57_205
   Rhea 29019, 29020; MetaNetX MNXR100026

50. D-Glucosamine 6-phosphate transport via phosphate antiport (periplasm)
   D-Glucosamine 6-phosphate [periplasm] + 2 Phosphate [cytosol] => D-Glucosamine 6-phosphate [cytosol] + 2 Phosphate [periplasm]
   Genes: k141_61_11
   MetaNetX MNXR100032

51. D-glucuronate transport via proton symport, reversible (periplasm)
   D-Glucuronate [periplasm] + H+ [periplasm] => D-Glucuronate [cytosol] + H+ [cytosol]
   Genes: k141_44_64
   Rhea 28955, 28956; MetaNetX MNXR100234

52. D-glucose transport in via proton symport (periplasm)
   D-Glucose [periplasm] + H+ [periplasm] => D-Glucose [cytosol] + H+ [cytosol]
   Genes: k141_57_205
   MetaNetX MNXR100238

53. L-glutamine transport via ABC system (periplasm), EC 3.6.3.21
   ATP [cytosol] + L-Glutamine [periplasm] + H2O [cytosol] => ADP [cytosol] + L-Glutamine [cytosol] + H+ [cytosol] + Phosphate [cytosol]
   Genes: k141_49_34 or k141_58_161
   Rhea 29895, 29896; MetaNetX MNXR100258

54. L-glutamate transport via ABC system (periplasm), EC 3.6.3.21
   ATP [cytosol] + L-Glutamate [periplasm] + H2O [cytosol] => ADP [cytosol] + L-Glutamate [cytosol] + H+ [cytosol] + Phosphate [cytosol]
   Genes: k141_49_34 or k141_58_161
   Rhea 29035, 29036; MetaNetX MNXR100299

55. Glycerol-3-phosphate : phosphate antiporter (periplasm)
   Glycerol 3-phosphate [periplasm] + Phosphate [cytosol] => Glycerol 3-phosphate [cytosol] + Phosphate [periplasm]
   Genes: k141_61_11
   Rhea 29015, 29016; MetaNetX MNXR100321

56. Glycerol transport via channel (periplasm)
   Glycerol [cytosol] <=> Glycerol [periplasm]
   Genes: none (spontaneous)
   Rhea 29675, 29676; MetaNetX MNXR100343

57. Glycine transport in via sodium symport (periplasm)
   Glycine [periplasm] + Sodium [periplasm] => Glycine [cytosol] + Sodium [cytosol]
   Genes: k141_57_233
   MetaNetX MNXR100351

58. Guanosine transport in via proton symport (periplasm)
   Guanosine [periplasm] + H+ [periplasm] => Guanosine [cytosol] + H+ [cytosol]
   Genes: k141_68_31
   MetaNetX MNXR100434

59. Glutathione export via ABC system (cytoplasm to periplasm)
   ATP [cytosol] + Reduced glutathione [cytosol] + H2O [cytosol] => ADP [cytosol] + Reduced glutathione [periplasm] + H+ [cytosol] + Phosphate [cytosol]
   Genes: k141_13_35
   Rhea 29787, 29788; MetaNetX MNXR100447

60. H2O transport via diffusion (periplasm)
   H2O [periplasm] <=> H2O [cytosol]
   Genes: none (spontaneous)
   Rhea 29667, 29668; MetaNetX MNXR98641

61. Hydrogen transport diffusion (periplasm)
   Hydrogen [periplasm] <=> Hydrogen [cytosol]
   Genes: none (spontaneous)
   MetaNetX MNXR100495

62. Mercury  Hg2  transport via diffusion  periplasm to cytoplasm
   Mercury charged 2 [periplasm] => Mercury charged 2 [cytosol]

63. H+/K+ gastric/non-gastric P-ATPase and ABC ATPase (periplasm), EC 3.6.3.10, 3.6.3.12
   ATP [cytosol] + H2O [cytosol] + Potassium [periplasm] => ADP [cytosol] + H+ [periplasm] + Potassium [cytosol] + Phosphate [cytosol]
   Genes: k141_57_197 and k141_57_198 and k141_57_199
   Rhea 16777, 16778; MetaNetX MNXR100657

64. L-isoleucine transport via ABC system (periplasm)
   ATP [cytosol] + H2O [cytosol] + L-Isoleucine [periplasm] => ADP [cytosol] + H+ [cytosol] + L-Isoleucine [cytosol] + Phosphate [cytosol]
   Genes: k141_55_179 or k141_58_161 or k141_8_19 or (k141_55_179 and k141_8_19) or (k141_61_19 and k141_8_19)
   Rhea 29819, 29820; MetaNetX MNXR100821

65. Indole transport via proton symport, irreversible (periplasm)
   H+ [periplasm] + Indole [periplasm] => H+ [cytosol] + Indole [cytosol]
   Genes: k141_49_47 or k141_55_119 or (k141_49_47 and k141_57_71) or (k141_55_119 and k141_57_71)
   Rhea 29227, 29228; MetaNetX MNXR100835

66. Inosine transport in via proton symport (periplasm)
   H+ [periplasm] + Inosine [periplasm] => H+ [cytosol] + Inosine [cytosol]
   Genes: k141_68_31
   Rhea 29963, 29964; MetaNetX MNXR100850

67. Lactose transport via proton aniport (periplasm)
   H+ [periplasm] + Lactose [cytosol] => H+ [cytosol] + Lactose [periplasm]
   Genes: k141_58_169
   Rhea 28863, 28864; MetaNetX MNXR101026

68. L-leucine transport via ABC system (periplasm)
   ATP [cytosol] + H2O [cytosol] + L-Leucine [periplasm] => ADP [cytosol] + H+ [cytosol] + L-Leucine [cytosol] + Phosphate [cytosol]
   Genes: k141_55_179 or k141_58_161 or k141_8_19 or (k141_55_179 and k141_8_19) or (k141_61_19 and k141_8_19)
   Rhea 29807, 29808; MetaNetX MNXR101054

69. L-lysine transport via ABC system (periplasm), EC 3.6.3.21
   ATP [cytosol] + H2O [cytosol] + L-Lysine [periplasm] => ADP [cytosol] + H+ [cytosol] + L-Lysine [cytosol] + Phosphate [cytosol]
   Genes: k141_58_161
   Rhea 29887, 29888; MetaNetX MNXR101265

70. L-Lyxose transport via proton symport (periplasm)
   H+ [periplasm] + L-Lyxose [periplasm] => H+ [cytosol] + L-Lyxose [cytosol]
   Genes: k141_44_26
   MetaNetX MNXR101271

71. Mannose-6-phosphate transport via phosphate antiport (periplasm)
   D-Mannose 6-phosphate [periplasm] + 2 Phosphate [cytosol] => D-Mannose 6-phosphate [cytosol] + 2 Phosphate [periplasm]
   Genes: k141_61_11
   MetaNetX MNXR101384

72. Methanol reversible transport via diffusion (periplasm)
   Methanol [periplasm] <=> Methanol [cytosol]
   Genes: none (spontaneous)
   Rhea 34871, 34872; MetaNetX MNXR101464

73. L-methionine transport via ABC system (periplasm)
   ATP [cytosol] + H2O [cytosol] + L-Methionine [periplasm] => ADP [cytosol] + H+ [cytosol] + L-Methionine [cytosol] + Phosphate [cytosol]
   Genes: k141_43_202 or k141_44_232 or k141_58_161
   Rhea 29779, 29780; MetaNetX MNXR101489

74. Magnesium transport in via proton symport (periplasm)
   H+ [periplasm] + Magnesium [periplasm] => H+ [cytosol] + Magnesium [cytosol]
   Genes: k141_44_206
   MetaNetX MNXR101553

75. Manganese (Mn+2) transport in via proton symport (periplasm)
   H+ [periplasm] + Manganese [periplasm] => H+ [cytosol] + Manganese [cytosol]
   Genes: k141_55_202 or k141_9_17
   Rhea 29007, 29008; MetaNetX MNXR101681

76. Passive diffusion
   M-Xylene [periplasm] <=> M-Xylene [cytosol]
   MetaNetX MNXR101794

77. Ammonia transport out via proton antiport
   H+ [periplasm] + Ammonium [cytosol] => H+ [cytosol] + Ammonium [periplasm]
   Genes: k141_59_14

78. Nickel transport out via antiport (periplasm)
   H+ [periplasm] + Potassium [periplasm] + Nickel [cytosol] => H+ [cytosol] + Potassium [cytosol] + Nickel [periplasm]
   Genes: k141_43_241 or k141_57_71 or (k141_43_241 and k141_52_20) or (k141_52_20 and k141_57_71)
   MetaNetX MNXR101957

79. Phosphatidate transport via ABC system (n-C12:0, periplasm)
   ATP [cytosol] + H2O [cytosol] + 1,2-didodecanoyl-sn-glycerol 3-phosphate [cytosol] => ADP [cytosol] + H+ [cytosol] + 1,2-didodecanoyl-sn-glycerol 3-phosphate [periplasm] + Phosphate [cytosol]
   Genes: k141_13_35
   MetaNetX MNXR102304

80. Phosphatidate transport via ABC system (n-C14:0, periplasm)
   ATP [cytosol] + H2O [cytosol] + 1,2-ditetradecanoyl-sn-glycerol 3-phosphate [cytosol] => ADP [cytosol] + H+ [cytosol] + 1,2-ditetradecanoyl-sn-glycerol 3-phosphate [periplasm] + Phosphate [cytosol]
   Genes: k141_13_35
   MetaNetX MNXR102305

81. Phosphatidate transport via ABC system (n-C14:1, periplasm)
   ATP [cytosol] + H2O [cytosol] + 1,2-ditetradec-7-enoyl-sn-glycerol 3-phosphate [cytosol] => ADP [cytosol] + H+ [cytosol] + 1,2-ditetradec-7-enoyl-sn-glycerol 3-phosphate [periplasm] + Phosphate [cytosol]
   Genes: k141_13_35
   MetaNetX MNXR102306

82. Phosphatidate transport via ABC system (n-C16:0, periplasm)
   ATP [cytosol] + H2O [cytosol] + 1,2-dihexadecanoyl-sn-glycerol 3-phosphate [cytosol] => ADP [cytosol] + H+ [cytosol] + 1,2-dihexadecanoyl-sn-glycerol 3-phosphate [periplasm] + Phosphate [cytosol]
   Genes: k141_13_35
   MetaNetX MNXR102307

83. Phosphatidate transport via ABC system (n-C16:1, periplasm)
   ATP [cytosol] + H2O [cytosol] + 1,2-dihexadec-9-enoyl-sn-glycerol 3-phosphate [cytosol] => ADP [cytosol] + H+ [cytosol] + 1,2-dihexadec-9-enoyl-sn-glycerol 3-phosphate [periplasm] + Phosphate [cytosol]
   Genes: k141_13_35
   MetaNetX MNXR102308

84. Phosphatidate transport via ABC system (n-C18:0, periplasm)
   ATP [cytosol] + H2O [cytosol] + 1,2-dioctadecanoyl-sn-glycerol 3-phosphate [cytosol] => ADP [cytosol] + H+ [cytosol] + 1,2-dioctadecanoyl-sn-glycerol 3-phosphate [periplasm] + Phosphate [cytosol]
   Genes: k141_13_35
   MetaNetX MNXR102309

85. Phosphatidate transport via ABC system (n-C18:1, periplasm)
   ATP [cytosol] + H2O [cytosol] + 1,2-dioctadec-11-enoyl-sn-glycerol 3-phosphate [cytosol] => ADP [cytosol] + H+ [cytosol] + 1,2-dioctadec-11-enoyl-sn-glycerol 3-phosphate [periplasm] + Phosphate [cytosol]
   Genes: k141_13_35
   MetaNetX MNXR102310

86. Phosphatidylethanolamine transport via ABC system (n-C12:0, periplasm)
   ATP [cytosol] + H2O [cytosol] + Phosphatidylethanolamine (didodecanoyl, n-C12:0) [cytosol] => ADP [cytosol] + H+ [cytosol] + Phosphatidylethanolamine (didodecanoyl, n-C12:0) [periplasm] + Phosphate [cytosol]
   Genes: k141_13_35
   MetaNetX MNXR102441

87. Phosphatidylethanolamine transport via ABC system (n-C14:0, periplasm)
   ATP [cytosol] + H2O [cytosol] + Phosphatidylethanolamine (ditetradecanoyl, n-C14:0) [cytosol] => ADP [cytosol] + H+ [cytosol] + Phosphatidylethanolamine (ditetradecanoyl, n-C14:0) [periplasm] + Phosphate [cytosol]
   Genes: k141_13_35
   MetaNetX MNXR102442

88. Phosphatidylethanolamine transport via ABC system (n-C14:1, periplasm)
   ATP [cytosol] + H2O [cytosol] + Phosphatidylethanolamine (ditetradec-7-enoyl, n-C14:1) [cytosol] => ADP [cytosol] + H+ [cytosol] + Phosphatidylethanolamine (ditetradec-7-enoyl, n-C14:1) [periplasm] + Phosphate [cytosol]
   Genes: k141_13_35
   MetaNetX MNXR102443

89. Phosphatidylethanolamine transport via ABC system (n-C16:0, periplasm)
   ATP [cytosol] + H2O [cytosol] + Phosphatidylethanolamine (dihexadecanoyl, n-C16:0) [cytosol] => ADP [cytosol] + H+ [cytosol] + Phosphatidylethanolamine (dihexadecanoyl, n-C16:0) [periplasm] + Phosphate [cytosol]
   Genes: k141_13_35
   MetaNetX MNXR102444

90. Phosphatidylethanolamine transport via ABC system (n-C16:1, periplasm)
   ATP [cytosol] + H2O [cytosol] + Phosphatidylethanolamine (dihexadec-9enoyl, n-C16:1) [cytosol] => ADP [cytosol] + H+ [cytosol] + Phosphatidylethanolamine (dihexadec-9enoyl, n-C16:1) [periplasm] + Phosphate [cytosol]
   Genes: k141_13_35
   MetaNetX MNXR102445

91. Phosphatidylethanolamine transport via ABC system (n-C18:0, periplasm)
   ATP [cytosol] + H2O [cytosol] + Phosphatidylethanolamine (dioctadecanoyl, n-C18:0) [cytosol] => ADP [cytosol] + H+ [cytosol] + Phosphatidylethanolamine (dioctadecanoyl, n-C18:0) [periplasm] + Phosphate [cytosol]
   Genes: k141_13_35
   MetaNetX MNXR102450

92. Phosphatidylethanolamine transport via ABC system (n-C18:1, periplasm)
   ATP [cytosol] + H2O [cytosol] + Phosphatidylethanolamine (dioctadec-11-enoyl, n-C18:1) [cytosol] => ADP [cytosol] + H+ [cytosol] + Phosphatidylethanolamine (dioctadec-11-enoyl, n-C18:1) [periplasm] + Phosphate [cytosol]
   Genes: k141_13_35
   MetaNetX MNXR102459

93. Phosphoenolpyruvate phosphate antiporter periplasm
   Phosphoenolpyruvate [periplasm] + Phosphate [cytosol] => Phosphoenolpyruvate [cytosol] + Phosphate [periplasm]
   Genes: k141_61_11
   MetaNetX MNXR102490

94. N-Acetyl-D-glucosamine transport via PEP:Pyr PTS  (periplasm)
   N-Acetyl-D-glucosamine [periplasm] + Phosphoenolpyruvate [cytosol] => N-Acetyl-D-glucosamine 6-phosphate [cytosol] + Pyruvate [cytosol]
   Genes: k141_49_61 or (k141_49_61 and k141_49_62)
   MetaNetX MNXR95253

95. Cellobiose transport via PEPPyr PTS
   Cellobiose [extracellular space] + Phosphoenolpyruvate [cytosol] => 6-Phospho-beta-D-glucosyl-(1,4)-D-glucose [cytosol] + Pyruvate [cytosol]
   Genes: k141_49_62 or (k141_49_61 and k141_49_62)
   MetaNetX MNXR96586

96. Fructose transport via PEP:Pyr PTS (f6p generating) (periplasm)
   D-Fructose [periplasm] + Phosphoenolpyruvate [cytosol] => D-Fructose 6-phosphate [cytosol] + Pyruvate [cytosol]
   Genes: k141_49_61 or (k141_49_61 and k141_49_62)
   MetaNetX MNXR99662

97. D-fructose transport via PEP:Pyr PTS (periplasm)
   D-Fructose [periplasm] + Phosphoenolpyruvate [cytosol] => D-Fructose 1-phosphate [cytosol] + Pyruvate [cytosol]
   Genes: k141_49_62 or (k141_49_60 and k141_49_61) or (k141_49_60 and k141_49_61 and k141_49_62)
   MetaNetX MNXR99661

98. D-glucose transport via PEP:Pyr PTS (periplasm)
   D-Glucose [periplasm] + Phosphoenolpyruvate [cytosol] => D-Glucose 6-phosphate [cytosol] + Pyruvate [cytosol]
   Genes: k141_49_61 or (k141_49_61 and k141_49_62)
   MetaNetX MNXR100237

99. Mannitol transport via PEP:Pyr PTS (periplasm)
   D-Mannitol [periplasm] + Phosphoenolpyruvate [cytosol] => D-Mannitol 1-phosphate [cytosol] + Pyruvate [cytosol]
   Genes: (k141_49_60 and k141_49_61) or (k141_49_61 and k141_49_62) or (k141_49_60 and k141_49_61 and k141_49_62)
   MetaNetX MNXR101677

100. Phosphatidylglycerol transport via ABC system (n-C12:0, periplasm)
   ATP [cytosol] + H2O [cytosol] + Phosphatidylglycerol (didodecanoyl, n-C12:0) [cytosol] => ADP [cytosol] + H+ [cytosol] + Phosphatidylglycerol (didodecanoyl, n-C12:0) [periplasm] + Phosphate [cytosol]
   Genes: k141_13_35
   MetaNetX MNXR102516

101. Phosphatidylglycerol transport via ABC system (n-C14:0, periplasm)
   ATP [cytosol] + H2O [cytosol] + Phosphatidylglycerol (ditetradecanoyl, n-C14:0) [cytosol] => ADP [cytosol] + H+ [cytosol] + Phosphatidylglycerol (ditetradecanoyl, n-C14:0) [periplasm] + Phosphate [cytosol]
   Genes: k141_13_35
   MetaNetX MNXR102517

102. Phosphatidylglycerol transport via ABC system (n-C14:1, periplasm)
   ATP [cytosol] + H2O [cytosol] + Phosphatidylglycerol (ditetradec-7-enoyl, n-C14:1) [cytosol] => ADP [cytosol] + H+ [cytosol] + Phosphatidylglycerol (ditetradec-7-enoyl, n-C14:1) [periplasm] + Phosphate [cytosol]
   Genes: k141_13_35
   MetaNetX MNXR102518

103. Phosphatidylglycerol transport via ABC system (n-C16:0, periplasm)
   ATP [cytosol] + H2O [cytosol] + Phosphatidylglycerol (dihexadecanoyl, n-C16:0) [cytosol] => ADP [cytosol] + H+ [cytosol] + Phosphatidylglycerol (dihexadecanoyl, n-C16:0) [periplasm] + Phosphate [cytosol]
   Genes: k141_13_35
   MetaNetX MNXR102519

104. Phosphatidylglycerol transport via ABC system (n-C16:1, periplasm)
   ATP [cytosol] + H2O [cytosol] + Phosphatidylglycerol (dihexadec-9-enoyl, n-C16:1) [cytosol] => ADP [cytosol] + H+ [cytosol] + Phosphatidylglycerol (dihexadec-9-enoyl, n-C16:1) [periplasm] + Phosphate [cytosol]
   Genes: k141_13_35
   MetaNetX MNXR102520

105. Phosphatidylglycerol transport via ABC system (n-C18:0, periplasm)
   ATP [cytosol] + H2O [cytosol] + Phosphatidylglycerol (dioctadecanoyl, n-C18:0) [cytosol] => ADP [cytosol] + H+ [cytosol] + Phosphatidylglycerol (dioctadecanoyl, n-C18:0) [periplasm] + Phosphate [cytosol]
   Genes: k141_13_35
   MetaNetX MNXR102521

106. Phosphatidylglycerol transport via ABC system (n-C18:1, periplasm)
   ATP [cytosol] + H2O [cytosol] + Phosphatidylglycerol (dioctadec-11-enoyl, n-C18:1) [cytosol] => ADP [cytosol] + H+ [cytosol] + Phosphatidylglycerol (dioctadec-11-enoyl, n-C18:1) [periplasm] + Phosphate [cytosol]
   Genes: k141_13_35
   MetaNetX MNXR102524

107. Phosphatidylglycerophosphate transport via ABC system (n-C12:0, periplasm)
   ATP [cytosol] + H2O [cytosol] + Phosphatidylglycerophosphate (didodecanoyl, n-C12:0) [cytosol] => ADP [cytosol] + H+ [cytosol] + Phosphatidylglycerophosphate (didodecanoyl, n-C12:0) [periplasm] + Phosphate [cytosol]
   Genes: k141_13_35
   MetaNetX MNXR102550

108. Phosphatidylglycerophosphate transport via ABC system (n-C14:0, periplasm)
   ATP [cytosol] + H2O [cytosol] + Phosphatidylglycerophosphate (ditetradecanoyl, n-C14:0) [cytosol] => ADP [cytosol] + H+ [cytosol] + Phosphatidylglycerophosphate (ditetradecanoyl, n-C14:0) [periplasm] + Phosphate [cytosol]
   Genes: k141_13_35
   MetaNetX MNXR102551

109. Phosphatidylglycerophosphate transport via ABC system (n-C14:1, periplasm)
   ATP [cytosol] + H2O [cytosol] + Phosphatidylglycerophosphate (ditetradec-7-enoyl, n-C14:1) [cytosol] => ADP [cytosol] + H+ [cytosol] + Phosphatidylglycerophosphate (ditetradec-7-enoyl, n-C14:1) [periplasm] + Phosphate [cytosol]
   Genes: k141_13_35
   MetaNetX MNXR102552

110. Phosphatidylglycerophosphate transport via ABC system (n-C16:0, periplasm)
   ATP [cytosol] + H2O [cytosol] + Phosphatidylglycerophosphate (dihexadecanoyl, n-C16:0) [cytosol] => ADP [cytosol] + H+ [cytosol] + Phosphatidylglycerophosphate (dihexadecanoyl, n-C16:0) [periplasm] + Phosphate [cytosol]
   Genes: k141_13_35
   MetaNetX MNXR102553

111. Phosphatidylglycerophosphate transport via ABC system (n-C16:1, periplasm)
   ATP [cytosol] + H2O [cytosol] + Phosphatidylglycerophosphate (dihexadec-9-enoyl, n-C16:1) [cytosol] => ADP [cytosol] + H+ [cytosol] + Phosphatidylglycerophosphate (dihexadec-9-enoyl, n-C16:1) [periplasm] + Phosphate [cytosol]
   Genes: k141_13_35
   MetaNetX MNXR102554

112. Phosphatidylglycerophosphate transport via ABC system (n-C18:0, periplasm)
   ATP [cytosol] + H2O [cytosol] + Phosphatidylglycerophosphate (dioctadecanoyl, n-C18:0) [cytosol] => ADP [cytosol] + H+ [cytosol] + Phosphatidylglycerophosphate (dioctadecanoyl, n-C18:0) [periplasm] + Phosphate [cytosol]
   Genes: k141_13_35
   MetaNetX MNXR102555

113. Phosphatidylglycerophosphate transport via ABC system (n-C18:1, periplasm)
   ATP [cytosol] + H2O [cytosol] + Phosphatidylglycerophosphate (dioctadec-11-enoyl, n-C18:1) [cytosol] => ADP [cytosol] + H+ [cytosol] + Phosphatidylglycerophosphate (dioctadec-11-enoyl, n-C18:1) [periplasm] + Phosphate [cytosol]
   Genes: k141_13_35
   MetaNetX MNXR102558

114. Protoheme transport via ABC system  periplasm to cytosol
   ATP [cytosol] + H2O [cytosol] + Protoheme [periplasm] => ADP [cytosol] + H+ [cytosol] + Protoheme [cytosol] + Phosphate [cytosol]
   Genes: k141_57_355

115. Inorganic diphosphatase (one proton translocation) (periplasm), EC 3.6.1.1
   H2O [cytosol] + Diphosphate [cytosol] => H+ [periplasm] + 2 Phosphate [cytosol]
   Genes: k141_43_46
   Rhea 24576, 24577; KEGG R00004; MetaNetX MNXR100808

116. L-Prolinylglycine (Pro-Gly) transport via ABC system (periplasm)
   ATP [cytosol] + H2O [cytosol] + L-Prolinylglycine [periplasm] => ADP [cytosol] + H+ [cytosol] + Phosphate [cytosol] + L-Prolinylglycine [cytosol]
   Genes: k141_0_29
   MetaNetX MNXR103190

117. Putrescine transport via ABC system (periplasm), EC 3.6.3.31
   ATP [cytosol] + H2O [cytosol] + Putrescine [periplasm] => ADP [cytosol] + H+ [cytosol] + Phosphate [cytosol] + Putrescine [cytosol]
   Genes: k141_49_34 or k141_61_15
   Rhea 29995, 29996; MetaNetX MNXR103338

118. P methyltoluene passive diffusion
   P-methyltoluene [periplasm] => P-methyltoluene [cytosol]
   MetaNetX MNXR103388

119. L-rhamnose transport via proton symport (periplasm)
   H+ [periplasm] + L-Rhamnose [periplasm] => H+ [cytosol] + L-Rhamnose [cytosol]
   Genes: k141_44_26
   Rhea 29947, 29948; MetaNetX MNXR104041

120. Salmochelin S4 transport via ABC system periplasm
   ATP [cytosol] + H2O [cytosol] + Salmochelin-S4 [cytosol] => ADP [cytosol] + H+ [cytosol] + Phosphate [cytosol] + Salmochelin-S4 [periplasm]
   Genes: k141_13_35
   MetaNetX MNXR104260

121. Sulfite transport via ABC system (periplasm)
   ATP [cytosol] + H2O [cytosol] + Sulfite [periplasm] => ADP [cytosol] + H+ [cytosol] + Phosphate [cytosol] + Sulfite [cytosol]
   Genes: k141_0_29 or k141_43_202
   MetaNetX MNXR104458

122. Spermidine transport via ABC system (periplasm), EC 3.6.3.31
   ATP [cytosol] + H2O [cytosol] + Spermidine [periplasm] => ADP [cytosol] + H+ [cytosol] + Phosphate [cytosol] + Spermidine [cytosol]
   Genes: k141_49_34
   Rhea 29999, 30000; MetaNetX MNXR104494

123. Succinate transport via diffusion in (periplasm)
   Succinate [periplasm] <=> Succinate [cytosol]
   Genes: k141_51_6

124. Thymidine transport in via proton symport (periplasm)
   H+ [periplasm] + Thymidine [periplasm] => H+ [cytosol] + Thymidine [cytosol]
   Genes: k141_68_31
   Rhea 29955, 29956; MetaNetX MNXR104818

125. L-threonine transport via ABC system (periplasm)
   ATP [cytosol] + H2O [cytosol] + L-Threonine [periplasm] => ADP [cytosol] + H+ [cytosol] + Phosphate [cytosol] + L-Threonine [cytosol]
   Genes: k141_55_179 or k141_8_19 or (k141_55_179 and k141_8_19)
   MetaNetX MNXR104849

126. Trinitrotoluene transport via diffusion  periplasm to cytosol  irreversible
   2 4 6 Trinitrotoluene [periplasm] => 2 4 6 Trinitrotoluene [cytosol]

127. Toluene transport via diffusion
   Toluene [periplasm] => Toluene [cytosol]
   MetaNetX MNXR104917

128. Tetracycline transport
   H+ [periplasm] + Tetracycline [periplasm] => H+ [cytosol] + Tetracycline [cytosol]

129. Urea transport via facilitate diffusion (periplasm)
   Urea [periplasm] <=> Urea [cytosol]
   Rhea 32799, 32800; MetaNetX MNXR105156

130. Uridine transport in via proton symport (periplasm)
   H+ [periplasm] + Uridine [periplasm] => H+ [cytosol] + Uridine [cytosol]
   Genes: k141_68_31
   Rhea 29951, 29952; MetaNetX MNXR105166

131. L-valine transport via ABC system (periplasm)
   ATP [cytosol] + H2O [cytosol] + L-Valine [periplasm] => ADP [cytosol] + H+ [cytosol] + Phosphate [cytosol] + L-Valine [cytosol]
   Genes: k141_55_179 or k141_58_161 or k141_8_19 or (k141_55_179 and k141_8_19) or (k141_61_19 and k141_8_19)
   Rhea 29803, 29804; MetaNetX MNXR105187

132. Xanthosine transport via proton symport (periplasm)
   H+ [periplasm] + Xanthosine [periplasm] => H+ [cytosol] + Xanthosine [cytosol]
   Genes: k141_68_31
   Rhea 28939, 28940; MetaNetX MNXR105246

133. D-xylose transport in via proton symport (periplasm)
   H+ [periplasm] + D-Xylose [periplasm] => H+ [cytosol] + D-Xylose [cytosol]
   Genes: k141_57_205
   Rhea 28959, 28960; MetaNetX MNXR105271

134. Zinc transport out via antiport (periplasm)
   H+ [periplasm] + Potassium [periplasm] + Zinc [cytosol] => H+ [cytosol] + Potassium [cytosol] + Zinc [periplasm]
   Genes: k141_43_241 or k141_57_71 or (k141_43_241 and k141_52_20) or (k141_52_20 and k141_57_71)
   MetaNetX MNXR105279

135. L-arabinose transport via ABC system (periplasm), EC 3.6.3.17
   L-Arabinose [periplasm] + ATP [cytosol] + H2O [cytosol] => ADP [cytosol] + L-Arabinose [cytosol] + H+ [cytosol] + Phosphate [cytosol]
   Genes: k141_61_19
   MetaNetX MNXR95935

136. L-arabinose transport via proton antiport (periplasm)
   L-Arabinose [cytosol] + H+ [periplasm] => L-Arabinose [periplasm] + H+ [cytosol]
   Genes: k141_58_169
   MetaNetX MNXR95937

137. L-arabinose transport via proton symport (periplasm)
   L-Arabinose [periplasm] + H+ [periplasm] => L-Arabinose [cytosol] + H+ [cytosol]
   Genes: k141_57_205 or k141_59_19
   MetaNetX MNXR95936

138. Chromate transport via ABC system (periplasm)
   ATP [cytosol] + Chromate [periplasm] + H2O [cytosol] => ADP [cytosol] + Chromate [cytosol] + H+ [cytosol] + Phosphate [cytosol]
   Genes: k141_0_29 or k141_43_202
   MetaNetX MNXR96912

139. Chromate transport out via proton antiport (cytoplasm to periplasm)
   Chromate [cytosol] + H+ [periplasm] => Chromate [periplasm] + H+ [cytosol]
   Genes: k141_54_29 and k141_54_30
   MetaNetX MNXR96913

140. L-cysteine export via ABC system (cytoplasm to periplasm), EC 3.6.3.21
   ATP [cytosol] + L-Cysteine [cytosol] + H2O [cytosol] => ADP [cytosol] + L-Cysteine [periplasm] + H+ [cytosol] + Phosphate [cytosol]
   Genes: k141_13_35
   Rhea 29783, 29784; MetaNetX MNXR97026

141. L-cysteine uptake via ABC system (periplasm), EC 3.6.3.21
   ATP [cytosol] + L-Cysteine [periplasm] + H2O [cytosol] => ADP [cytosol] + L-Cysteine [cytosol] + H+ [cytosol] + Phosphate [cytosol]
   Genes: k141_44_232
   Rhea 29783, 29784; MetaNetX MNXR97025

142. L-cysteine export via facilitated transport
   L-Cysteine [cytosol] => L-Cysteine [periplasm]
   Genes: k141_43_208
   Rhea 29655, 29656; MetaNetX MNXR97029

143. D-arabinose transport via ABC system (periplasm)
   D Arabinose [periplasm] + ATP [cytosol] + H2O [cytosol] => ADP [cytosol] + D Arabinose [cytosol] + H+ [cytosol] + Phosphate [cytosol]
   Genes: k141_61_19
   MetaNetX MNXR95934

144. D-arabinose transport via proton antiport (periplasm)
   D Arabinose [cytosol] + H+ [periplasm] => D Arabinose [periplasm] + H+ [cytosol]
   Genes: k141_58_169
   MetaNetX MNXR97149

145. D-arabinose transport via proton symport (periplasm)
   D Arabinose [periplasm] + H+ [periplasm] => D Arabinose [cytosol] + H+ [cytosol]
   Genes: k141_57_205 or k141_59_19
   MetaNetX MNXR97148

146. Iron (II) transport via ABC system (GTP) (periplasm)
   Fe2+ [periplasm] + GTP [cytosol] + H2O [cytosol] => Fe2+ [cytosol] + GDP [cytosol] + H+ [cytosol] + Phosphate [cytosol]
   Genes: k141_49_44
   MetaNetX MNXR99502

147. Iron(II) transport out via antiport (periplasm)
   Fe2+ [cytosol] + H+ [periplasm] + Potassium [periplasm] => Fe2+ [periplasm] + H+ [cytosol] + Potassium [cytosol]
   Genes: k141_43_241 or k141_57_71 or (k141_43_241 and k141_52_20) or (k141_52_20 and k141_57_71)
   MetaNetX MNXR99507

148. Formate transport via proton symport (uptake only, periplasm)
   Formate [periplasm] + H+ [periplasm] => Formate [cytosol] + H+ [cytosol]
   Genes: k141_43_169
   MetaNetX MNXR99621

149. Formate transport via diffusion (cytoplasm to periplasm)
   Formate [cytosol] => Formate [periplasm]
   Genes: k141_43_169
   Rhea 29679, 29680; MetaNetX MNXR99620

150. Glycine betaine transport via ABC system (periplasm)
   ATP [cytosol] + Glycine betaine [periplasm] + H2O [cytosol] => ADP [cytosol] + Glycine betaine [cytosol] + H+ [cytosol] + Phosphate [cytosol]
   Genes: k141_44_163 or k141_49_34 or k141_8_19
   Rhea 32783, 32784; MetaNetX MNXR100314

151. Glycine betaine transport via proton antiport (periplasm)
   Glycine betaine [cytosol] + H+ [periplasm] => Glycine betaine [periplasm] + H+ [cytosol]

152. Melibiose transport in via symport (periplasm)
   H+ [periplasm] + Melibiose [periplasm] => H+ [cytosol] + Melibiose [cytosol]
   MetaNetX MNXR138587

153. Melibiose transport in via antiport (periplasm)
   H+ [periplasm] + Melibiose [cytosol] => H+ [cytosol] + Melibiose [periplasm]
   Genes: k141_58_169
   MetaNetX MNXR138588

Subsystem: Transport, Inner Membrane